L_lactis_NZ9000 (DriesClose/Validation-PaRMMoSaHN): testosterone and androsterone degradation to androstendione
Organism: an organism or community that the file does not name
3 reactions and 6 genes.

1. Testosterone:NADP+ 17-oxidoreductase (rxn01338_c0), EC 1.1.1.64
   NADP + Testosterone <-> H+ + NADPH + Androstenedione  (cytosol)
   Genes: KDHFCO_01455 or KDHFCO_01865 or KDHFCO_06540 or KDHFCO_10675

2. Estradiol-17beta:NAD+ 17-oxidoreductase (rxn01692_c0), EC 1.1.1.62
   NAD + Estradiol <-> H+ + NADH + Estrone  (cytosol)
   Genes: KDHFCO_00465 or KDHFCO_00495

3. Estradiol-17beta:NADP+ 17-oxidoreductase (rxn01693_c0), EC 1.1.1.62
   NADP + Estradiol <-> H+ + NADPH + Estrone  (cytosol)
   Genes: KDHFCO_00465 or KDHFCO_00495